Cardiolipin Biosynthesis CL(a-13:0/i-13:0/i-13:0/i-12:0)[rac] (PW588216)

Organism: Bos taurus
Category: Metabolic
Propagated by homology from PW387103

Reactions among these elements:
1. Dihydroxyacetone phosphate + NADH => Glycerol 3-phosphate + NAD; catalyst: Glycerol-3-phosphate dehydrogenase [NAD(+)], cytoplasmic (GPD1)
2. Anteisotridecanoyl-CoA + Glycerol 3-phosphate => Coenzyme A + LysoPA(a-13:0/0:0); catalyst: Glycerol-3-phosphate acyltransferase
3. LysoPA(a-13:0/0:0) + Isotridecanoyl-CoA => PA(a-13:0/i-13:0) + Coenzyme A; catalyst: 1-Acyl-sn-glycerol-3-phosphate acyltransferase epsilon
4. Cytidine triphosphate + PA(a-13:0/i-13:0) => Pyrophosphate + CDP-DG(a-13:0/i-13:0); catalyst: Phosphatidate cytidylyltransferase 2
5. CDP-DG(a-13:0/i-13:0) + Glycerol 3-phosphate => PGP(a-13:0/i-13:0) + Cytidine monophosphate; catalyst: CDP-diacylglycerol--glycerol-3-phosphate 3-phosphatidyltransferase, mitochondrial

Proteins:
Glycerol-3-phosphate dehydrogenase [NAD(+)], cytoplasmic (GPD1, Q5EA88); Glycerol-3-phosphate dehydrogenase [NAD(+)], cytoplasmic (GPD1, Q2HJE6); Phosphatidate cytidylyltransferase 2 (CDS2, A0JNC1); CDP-diacylglycerol--glycerol-3-phosphate 3-phosphatidyltransferase, mitochondrial (PGS1, Q2KJ28); Glycerol-3-phosphate acyltransferase; 1-Acyl-sn-glycerol-3-phosphate acyltransferase epsilon; Phosphatidylglycerophosphatase and protein-tyrosine phosphatase 1; Cardiolipin synthase

Genes in the diagram:
GPAM, AGPAT4, PTPMT1, CRLS1

Metabolites:
Anteisotridecanoyl-CoA; CDP-DG(a-13:0/i-13:0); CDP-DG(i-13:0/i-12:0); Coenzyme A; Cytidine monophosphate; Cytidine triphosphate; Dihydroxyacetone phosphate; Glycerol 3-phosphate; Hydrogen Ion; Isotridecanoyl-CoA; LysoPA(a-13:0/0:0); NAD; NADH; PA(a-13:0/i-13:0); PG(16:0/16:0); PGP(a-13:0/i-13:0); Phosphate; Pyrophosphate; Water

Description:
Cardiolipin (CL) is an important component of the inner mitochondrial membrane where it constitutes about 20% of the total lipid composition. It is essential for the optimal function of numerous enzymes that are involved in mitochondrial energy metabolism (Wikipedia). Cardiolipin biosynthesis occurs mainly in the mitochondria, but there also exists an alternative synthesis route for CDP-diacylglycerol that takes place in the endoplasmic reticulum. This second route may supplement this pathway. All membrane-localized enzymes are coloured dark green in the image. First, dihydroxyacetone phosphate (or glycerone phosphate) from glycolysis is used by the cytosolic enzyme glycerol-3-phosphate dehydrogenase [NAD(+)] to synthesize sn-glycerol 3-phosphate. Second, the mitochondrial outer membrane enzyme glycerol-3-phosphate acyltransferase esterifies an acyl-group to the sn-1 position of sn-glycerol 3-phosphate to form 1-acyl-sn-glycerol 3-phosphate (lysophosphatidic acid or LPA). Third, the enzyme 1-acyl-sn-glycerol-3-phosphate acyltransferase converts LPA into phosphatidic acid (PA or 1,2-diacyl-sn-glycerol 3-phosphate) by esterifying an acyl-group to the sn-2 position of the glycerol backbone. PA is then transferred to the inner mitochondrial membrane to continue cardiolipin synthesis. Fourth, magnesium-dependent phosphatidate cytidylyltransferase catalyzes the conversion of PA into CDP-diacylglycerol. Fifth, CDP-diacylglycerol--glycerol-3-phosphate 3-phosphatidyltransferase synthesizes phosphatidylglycerophosphate (PGP). Sixth, phosphatidylglycerophosphatase and protein-tyrosine phosphatase dephosphorylates PGP to form phosphatidylglycerol (PG). Last, cardiolipin synthase catalyzes the synthesis of cardiolipin by transferring a phosphatidyl group from a second CDP-diacylglycerol to PG. It requires a divalent metal cation cofactor.